One subsystem of Automatically generated from KEGG database (eljungqvist/eciGEL), a genome-scale metabolic model of an organism or community that the file does not name: 2 reactions.

Boundary reactions, extracellular, closed by default: Maltose.
Boundary reactions, extracellular, leaves the system: Mannitol.

Subsystem: Exchange